Vitamin B6 metabolism in Lachnoclostridium nov ERR1022305
Subsystem of AGORA2 Lachnoclostridium nov ERR1022305, a genome-scale metabolic model of Lachnoclostridium nov ERR1022305, version 2.01. It holds 8 reactions and 6 genes.
Reactions are grouped by the subsystem they have in other AGORA2 strains.

reaction | equation | compartment | EC | gene rule | PMID
Erythrose 4-phosphate dehydrogenase | D-Erythrose 4-phosphate + H2O + NAD+ ⇌ 4-Phospho-D-erythronate + 2 H+ + NADH | cytoplasm | 1.2.1.72 | ERR1022305.contigs.RAST.CDS.1548 | -
Pyridoxine biosynthesis glutamine amidotransferase | Glyceraldehyde 3-phosphate + L-glutamine + D-ribulose 5-phosphate(2-) → L-glutamate + 3 H2O + H+ + phosphate + Pyridoxal 5-phosphate | cytoplasm | 2.4.2.- | - | -
O-Phospho-4-hydroxy-L-threonine:2-oxoglutarate aminotransferase | L-glutamate + 2-Oxo-3-hydroxy-4-phosphobutanoate ⇌ 2-Oxoglutarate + O-Phospho-4-hydroxy-L-threonine | cytoplasm | 2.6.1.52 | ERR1022305.contigs.RAST.CDS.2799 | -
4-Hydroxy-L-threonine synthase | H2O + O-Phospho-4-hydroxy-L-threonine → 4-Hydroxy-L-threonine + phosphate | cytoplasm | 4.2.3.1 | ERR1022305.contigs.RAST.CDS.2411 | -
NAD-dependent threonine 4-phosphate dehydrogenase | NAD+ + O-Phospho-4-hydroxy-L-threonine ⇌ 2-Amino-3-oxo-4-phosphonooxybutyrate + H+ + NADH | cytoplasm | 1.1.1.262 | ERR1022305.contigs.RAST.CDS.2314 or ERR1022305.contigs.RAST.CDS.896 | -
Pyridoxamine Kinase | ATP + Pyridoxamine → ADP + H+ + Pyridoxamine 5-phosphate | cytoplasm | 2.7.1.35 | ERR1022305.contigs.RAST.CDS.1657 | -
Pyridoxal Kinase | ATP + Pyridoxal → ADP + H+ + Pyridoxal 5-phosphate | cytoplasm | 2.7.1.35 | ERR1022305.contigs.RAST.CDS.1657 | -
Pyridoxine Kinase | ATP + Pyridoxine → ADP + H+ + Pyridoxine 5-phosphate | cytoplasm | 2.7.1.35 | ERR1022305.contigs.RAST.CDS.1657 | -